One subsystem of Lactobacillus sp. UMNPBX12 (Tjmoutinho/Lactobacillus), a genome-scale metabolic model of Lactobacillus sp. UMNPBX12: 38 reactions and 28 genes.
The model file names no subsystems; reactions are grouped by the subsystem or pathway that their identifiers have in BiGG, VMH, KEGG or MetaCyc, so a group may be only a fragment of its pathway.

- H2O + ATP -> ADP + Phosphate + H+ in the cytosol. ATP phosphohydrolase (protein-secreting) (EC 3.6.1.15, 3.6.1.3, 3.6.1.5), encoded by 2042035_._3_._peg_._2019.
- H2O + Guanosine 3',5'-bis(diphosphate) -> PPi + GDP in the cytosol. guanosine-3',5'-bis(diphosphate) 3'-diphosphohydrolase (EC 3.1.7.2), encoded by 2042035_._3_._peg_._1235.
- ATP + AMP + H+ <-> 2 ADP in the cytosol. ATP:AMP phosphotransferase (EC 2.7.4.3), encoded by 2042035_._3_._peg_._383.
- GTP + trdrd -> H2O + dGTP + trdox in the cytosol. 2'-Deoxyguanosine 5'-triphosphate:oxydized-thioredoxin 2'-oxidoreductase (EC 1.17.4.2), encoded by 2042035_._3_._peg_._622.
- ATP + Deoxyguanosine <-> ADP + H+ + dGMP in the cytosol. ATP:deoxyguanosine 5'-phosphotransferase (EC 2.7.1.113), encoded by ((2042035_._3_._peg_._1711 or 2042035_._3_._peg_._1712) and (2042035_._3_._peg_._1711 or 2042035_._3_._peg_._1712)) or (2042035_._3_._peg_._1711 or 2042035_._3_._peg_._1712).
- ATP + H+ + dGMP <-> ADP + dGDP in the cytosol. ATP:(d)GMP phosphotransferase (EC 2.7.4.12, 2.7.4.8), encoded by 2042035_._3_._peg_._1912 or 2042035_._3_._peg_._1912.
- H2O + Adenosine <-> D-Ribose + Adenine in the cytosol. Adenosine ribohydrolase (EC 3.2.2.1, 3.2.2.7, 3.2.2.8), encoded by 2042035_._3_._peg_._1182.
- H2O + Xanthosine <-> D-Ribose + XAN in the cytosol. Xanthosine ribohydrolase (EC 3.2.2.1, 3.2.2.8), encoded by 2042035_._3_._peg_._1182.
- H2O + Inosine <-> D-Ribose + HYXN in the cytosol. Inosine ribohydrolase (EC 3.2.2.1, 3.2.2.2, 3.2.2.8), encoded by 2042035_._3_._peg_._1182.
- H2O + Guanosine <-> D-Ribose + Guanine in the cytosol. Guanosine ribohydrolase (EC 3.2.2.1, 3.2.2.8), encoded by 2042035_._3_._peg_._1182.
- PRPP + Guanine -> PPi + H+ + GMP in the cytosol. GMP:diphosphate 5-phospho-alpha-D-ribosyltransferase (EC 2.4.2.22, 2.4.2.7, 2.4.2.8), encoded by 2042035_._3_._peg_._1815 or 2042035_._3_._peg_._2033.
- NADPH + 2 H+ + GMP -> NADP + NH3 + IMP in the cytosol. inosine-5'-phosphate:NADP+ oxidoreductase (aminating) (EC 1.6.6.8, 1.7.1.7), encoded by 2042035_._3_._peg_._1659.
- GTP + L-Aspartate + IMP -> Phosphate + GDP + 2 H+ + Adenylosuccinate in the cytosol. IMP:L-aspartate ligase (GDP-forming) (EC 6.3.4.4), encoded by 2042035_._3_._peg_._1658.
- Adenylosuccinate <-> AMP + Fumarate in the cytosol. N6-(1,2-dicarboxyethyl)AMP AMP-lyase (fumarate-forming) (EC 4.3.2.2), encoded by 2042035_._3_._peg_._1657 or 2042035_._3_._peg_._1657.
- SAICAR <-> H+ + Fumarate + AICAR in the cytosol. 1-(5'-Phosphoribosyl)-5-amino-4-(N-succinocarboxamide)-imidazole AMP-lyase (EC 4.3.2.2), encoded by 2042035_._3_._peg_._1657 or 2042035_._3_._peg_._1657.
- H2O + NAD + IMP <-> NADH + H+ + XMP in the cytosol. IMP:NAD+ oxidoreductase (EC 1.1.1.205), encoded by 2042035_._3_._peg_._570.
- ATP + NH3 + XMP -> PPi + AMP + 3 H+ + GMP in the cytosol. Xanthosine-5'-phosphate:ammonia ligase (AMP-forming) (EC 6.3.4.1, 6.3.5.2), no gene assigned.
- ATP + H+ + GMP <-> ADP + GDP in the cytosol. ATP:GMP phosphotransferase (EC 2.7.4.8), encoded by 2042035_._3_._peg_._1912 or 2042035_._3_._peg_._1912.
- H2O + H+ + Guanine -> NH3 + XAN in the cytosol. Guanine aminohydrolase (EC 3.5.4.3), encoded by 2042035_._3_._peg_._972 or 2042035_._3_._peg_._973.
- PRPP + XAN -> PPi + H+ + XMP in the cytosol. XMP:pyrophosphate phosphoribosyltransferase (EC 2.4.2.22, 2.4.2.8), encoded by (2042035_._3_._peg_._1815 or 2042035_._3_._peg_._2033) or 2042035_._3_._peg_._535.
- PRPP + HYXN -> PPi + H+ + IMP in the cytosol. IMP:diphosphate phospho-D-ribosyltransferase (EC 2.4.2.8), encoded by 2042035_._3_._peg_._1815 or 2042035_._3_._peg_._2033.
- PRPP + Adenine -> PPi + AMP + H+ in the cytosol. AMP:diphosphate phospho-D-ribosyltransferase (EC 2.4.2.7, 2.4.2.8), encoded by 2042035_._3_._peg_._105.
- H2O + ADPribose -> AMP + 2 H+ + ribose-5-phosphate in the cytosol. ADPribose ribophosphohydrolase (EC 3.6.1.-, 3.6.1.13, 3.6.1.21), encoded by 2042035_._3_._peg_._1134.
- ATP + Glycine + 5-Phosphoribosylamine -> ADP + Phosphate + H+ + GAR in the cytosol. 5-Phospho-D-ribosylamine:glycine ligase (ADP-forming) (EC 6.3.4.13), encoded by 2042035_._3_._peg_._906.
- ATP + Deoxyadenosine <-> ADP + H+ + dAMP in the cytosol. ATP:deoxyadenosine 5'-phosphotransferase (EC 2.7.1.76), encoded by (2042035_._3_._peg_._1711 or 2042035_._3_._peg_._1712) and (2042035_._3_._peg_._1711 or 2042035_._3_._peg_._1712).
- ATP + H+ + dAMP <-> ADP + dADP in the cytosol. ATP:dAMP phosphotransferase (EC 2.7.4.11, 2.7.4.3), encoded by 2042035_._3_._peg_._383.
- ADP + trdrd -> H2O + dADP + trdox in the cytosol. 2'-Deoxyadenosine 5'-diphosphate:oxidized-thioredoxin 2'-oxidoreductase (EC 1.17.4.1), encoded by 2042035_._3_._peg_._1420 and 2042035_._3_._peg_._1421.
- ATP + GTP <-> AMP + 2 H+ + Guanosine 5'-triphosphate,3'-diphosphate in the cytosol. ATP:GTP 3'-diphosphotransferase (EC 2.7.6.5), encoded by 2042035_._3_._peg_._1235 or (2042035_._3_._peg_._1253 or 2042035_._3_._peg_._1587).
- ATP -> PPi + H+ + cAMP in the cytosol. ATP diphosphate-lyase (cyclizing; 3',5'-cyclic-AMP-forming) (EC 4.6.1.1), encoded by 2042035_._3_._peg_._1252 or 2042035_._3_._peg_._1252.
- H2O + 2',3'-Cyclic AMP -> H+ + 3'-AMP in the cytosol. 2',3'-Cyclic AMP 3'-nucleotidohydrolase (EC 3.1.4.16), encoded by 2042035_._3_._peg_._270.
- H2O + 2',3'-Cyclic GMP -> H+ + Gp in the cytosol. 2',3'-Cyclic GMP 3'-nucleotidohydrolase (EC 3.1.4.16), encoded by 2042035_._3_._peg_._270.
- ATP + Adenosine <-> ADP + AMP + H+ in the cytosol. ATP:adenosine 5'-phosphotransferase (EC 2.7.1.20, 2.7.1.74), encoded by 2042035_._3_._peg_._917.
- GDP + trdrd -> H2O + dGDP + trdox in the cytosol. 2'-Deoxyguanosine 5'-diphosphate:oxidized-thioredoxin 2'-oxidoreductase (EC 1.17.4.1), encoded by 2042035_._3_._peg_._1420 and 2042035_._3_._peg_._1421.
- H2O + 5-Hydroxyisourate -> H+ + 5-Hydroxy-2-oxo-4-ureido-2,5-dihydro-1H-imidazole-5-carboxylate in the cytosol. 5-Hydroxyisourate amidohydrolase (EC 3.5.2.17), encoded by 2042035_._3_._peg_._1949.
- 5-Hydroxy-2-oxo-4-ureido-2,5-dihydro-1H-imidazole-5-carboxylate -> CO2 + (R)-Allantoin in the cytosol. rxn04457, no gene assigned.
- H2O + H+ + Deoxyadenosine -> NH3 + Deoxyinosine in the cytosol. Deoxyadenosine aminohydrolase (EC 3.5.4.4), encoded by 2042035_._3_._peg_._972 or 2042035_._3_._peg_._973.
- H2O + H+ + Adenosine -> NH3 + Inosine in the cytosol. Adenosine aminohydrolase (EC 3.5.4.4), encoded by 2042035_._3_._peg_._972 or 2042035_._3_._peg_._973.
- ATP + trdrd -> H2O + dATP + trdox in the cytosol. 2'-Deoxyadenosine 5'-triphosphate:oxydized-thioredoxin 2'-oxidoreductase (EC 1.17.4.2), encoded by 2042035_._3_._peg_._622.

Subsystem: Purine metabolism